Cardiolipin Biosynthesis CL(i-13:0/18:2(9Z,11Z)/20:0/i-22:0) (SMP0242189)

Organism: Homo sapiens
Category: Metabolite Pathway / Metabolic

Reactions among these elements:
1. Dihydroxyacetone phosphate + NADH => Glycerol 3-phosphate + NAD; catalyst: Glycerol-3-phosphate dehydrogenase [NAD(+)], cytoplasmic (GPD1)
2. Isotridecanoyl-CoA + Glycerol 3-phosphate => Coenzyme A + LysoPA(i-13:0/0:0); catalyst: Glycerol-3-phosphate acyltransferase (GPAM)
3. LysoPA(i-13:0/0:0) + (9Z,11Z)-Octadecadienoyl-CoA => PA(i-13:0/18:2(9Z,11Z)) + Coenzyme A; catalyst: 1-Acyl-sn-glycerol-3-phosphate acyltransferase epsilon (AGPAT5)
4. Cytidine triphosphate + PA(i-13:0/18:2(9Z,11Z)) => Pyrophosphate + CDP-DG(i-13:0/18:2(9Z,11Z)); catalyst: Phosphatidate cytidylyltransferase 2 (CDS2)
5. CDP-DG(i-13:0/18:2(9Z,11Z)) + Glycerol 3-phosphate => PGP(i-13:0/18:2(9Z,11Z)) + Cytidine monophosphate; catalyst: CDP-diacylglycerol--glycerol-3-phosphate 3-phosphatidyltransferase, mitochondrial (PGS1)

Proteins:
Glycerol-3-phosphate dehydrogenase [NAD(+)], cytoplasmic (GPD1, P21695); 1-Acyl-sn-glycerol-3-phosphate acyltransferase epsilon (AGPAT5, Q9NUQ2); Phosphatidate cytidylyltransferase 2 (CDS2, O95674); CDP-diacylglycerol--glycerol-3-phosphate 3-phosphatidyltransferase, mitochondrial (PGS1, Q32NB8); Phosphatidylglycerophosphatase and protein-tyrosine phosphatase 1 (PTPMT1, Q8WUK0); Cardiolipin synthase (CRLS1, Q9UJA2); Glycerol-3-phosphate acyltransferase

Genes in the diagram:
GPAM

Metabolites:
(9Z,11Z)-Octadecadienoyl-CoA; CDP-DG(i-13:0/18:2(9Z,11Z)); Coenzyme A; Cytidine monophosphate; Cytidine triphosphate; Dihydroxyacetone phosphate; Glycerol 3-phosphate; Hydrogen Ion; Isotridecanoyl-CoA; LysoPA(i-13:0/0:0); NAD; NADH; PA(i-13:0/18:2(9Z,11Z)); PG(16:0/16:0); PGP(i-13:0/18:2(9Z,11Z)); Phosphate; Pyrophosphate; Water

Description:
Cardiolipin (CL) is an important component of the inner mitochondrial membrane where it constitutes about 20% of the total lipid composition. It is essential for the optimal function of numerous enzymes that are involved in mitochondrial energy metabolism (Wikipedia). Cardiolipin biosynthesis occurs mainly in the mitochondria, but there also exists an alternative synthesis route for CDP-diacylglycerol that takes place in the endoplasmic reticulum. This second route may supplement this pathway. All membrane-localized enzymes are coloured dark green in the image. First, dihydroxyacetone phosphate (or glycerone phosphate) from glycolysis is used by the cytosolic enzyme glycerol-3-phosphate dehydrogenase [NAD(+)] to synthesize sn-glycerol 3-phosphate. Second, the mitochondrial outer membrane enzyme glycerol-3-phosphate acyltransferase esterifies an acyl-group to the sn-1 position of sn-glycerol 3-phosphate to form 1-acyl-sn-glycerol 3-phosphate (lysophosphatidic acid or LPA). Third, the enzyme 1-acyl-sn-glycerol-3-phosphate acyltransferase converts LPA into phosphatidic acid (PA or 1,2-diacyl-sn-glycerol 3-phosphate) by esterifying an acyl-group to the sn-2 position of the glycerol backbone. PA is then transferred to the inner mitochondrial membrane to continue cardiolipin synthesis. Fourth, magnesium-dependent phosphatidate cytidylyltransferase catalyzes the conversion of PA into CDP-diacylglycerol. Fifth, CDP-diacylglycerol--glycerol-3-phosphate 3-phosphatidyltransferase synthesizes phosphatidylglycerophosphate (PGP). Sixth, phosphatidylglycerophosphatase and protein-tyrosine phosphatase dephosphorylates PGP to form phosphatidylglycerol (PG). Last, cardiolipin synthase catalyzes the synthesis of cardiolipin by transferring a phosphatidyl group from a second CDP-diacylglycerol to PG. It requires a divalent metal cation cofactor.

References:
PMID 16678169, PMID 21173190, PMID 22409430, PMID 18238778, PMID 16460752, PMID 24549054, PMID 7772607, PMID 14702039, PMID 17974005